A KEGG organism pathway
Organism: Salipiger profundus (Prokaryotes > Bacteria > Alphaproteobacteria > Salipiger)
Genes are placed on KEGG's reference pathway by orthology. The organism may not use every step.

[Reaction sequence 1]
1. Acetyl-CoA <=> Acetoacetyl-CoA. 2 Acetyl-CoA <=> CoA + Acetoacetyl-CoA (R00238, EC 2.3.1.9). Catalysed by acetyl-CoA C-acetyltransferase: Ga0080559_TMP1277, Ga0080559_TMP2361, Ga0080559_TMP3179, Ga0080559_TMP3453, Ga0080559_TMP3603, Ga0080559_TMP4182, Ga0080559_TMP4205.
2. Acetoacetyl-CoA <=> (R)-3-Hydroxybutanoyl-CoA. (R)-3-Hydroxybutanoyl-CoA + NADP+ <=> Acetoacetyl-CoA + NADPH + H+ (R01977, EC 1.1.1.36). Catalysed by acetoacetyl-CoA reductase: Ga0080559_TMP2359.
3. (R)-3-Hydroxybutanoyl-CoA <=> Crotonoyl-CoA. (R)-3-Hydroxybutanoyl-CoA <=> Crotonoyl-CoA + H2O (R03027, EC 4.2.1.55). Catalysed by 3-hydroxybutyryl-CoA dehydratase: Ga0080559_TMP3160.
4. Crotonoyl-CoA => (2S)-Ethylmalonyl-CoA. (2S)-Ethylmalonyl-CoA + NADP+ <=> Crotonoyl-CoA + CO2 + NADPH + H+ (R09291, EC 1.3.1.85). Catalysed by crotonyl-CoA carboxylase/reductase: Ga0080559_TMP1106.
5. (2S)-Ethylmalonyl-CoA <=> (2R)-Ethylmalonyl-CoA (R09979, EC 5.1.99.1). Catalysed by methylmalonyl-CoA/ethylmalonyl-CoA epimerase: Ga0080559_TMP2072.
6. (2R)-Ethylmalonyl-CoA <=> (2S)-Methylsuccinyl-CoA (R09292, EC 5.4.99.63). Catalysed by ethylmalonyl-CoA mutase: Ga0080559_TMP1108.
7. (2S)-Methylsuccinyl-CoA => 2-Methylfumaryl-CoA. (2S)-Methylsuccinyl-CoA + Electron-transferring flavoprotein <=> 2-Methylfumaryl-CoA + Reduced electron-transferring flavoprotein (R09293, EC 1.3.8.12). Catalysed by (2S)-methylsuccinyl-CoA dehydrogenase: Ga0080559_TMP1223.
8. 2-Methylfumaryl-CoA <=> L-erythro-3-Methylmalyl-CoA. L-erythro-3-Methylmalyl-CoA <=> 2-Methylfumaryl-CoA + H2O (R05076, EC 4.2.1.148). Catalysed by 2-methylfumaryl-CoA hydratase: Ga0080559_TMP1133.
9. L-erythro-3-Methylmalyl-CoA <=> Propanoyl-CoA + Glyoxylate. Propanoyl-CoA + Glyoxylate <=> L-erythro-3-Methylmalyl-CoA (R00934, EC 4.1.3.24). Catalysed by malyl-CoA/(S)-citramalyl-CoA lyase: Ga0080559_TMP1541.
10. Glyoxylate <=> L-Malyl-CoA. L-Malyl-CoA <=> Acetyl-CoA + Glyoxylate (R00473, EC 4.1.3.24). Catalysed by malyl-CoA/(S)-citramalyl-CoA lyase: Ga0080559_TMP1541.
11. L-Malyl-CoA => (S)-Malate. L-Malyl-CoA + H2O <=> (S)-Malate + CoA (R10612, EC 3.1.2.30). Catalysed by (3S)-malyl-CoA thioesterase: Ga0080559_TMP1136.
12. From the product of step 9: Propanoyl-CoA => (S)-Methylmalonyl-CoA. ATP + Propanoyl-CoA + HCO3- <=> ADP + Orthophosphate + (S)-Methylmalonyl-CoA (R01859, EC 6.4.1.3). Catalysed by propionyl-CoA carboxylase alpha subunit: Ga0080559_TMP703; propionyl-CoA carboxylase beta subunit: Ga0080559_TMP710.
13. (S)-Methylmalonyl-CoA => (R)-Methylmalonyl-CoA. (R)-Methylmalonyl-CoA <=> (S)-Methylmalonyl-CoA (R02765, EC 5.1.99.1). Catalysed by methylmalonyl-CoA/ethylmalonyl-CoA epimerase: Ga0080559_TMP2072.
14. (R)-Methylmalonyl-CoA <=> Succinyl-CoA (R00833, EC 5.4.99.2). Catalysed by methylmalonyl-CoA mutase: Ga0080559_TMP698.

[Reaction sequence 2]
1. CO2 + D-Ribulose 1,5-bisphosphate => 3-Phospho-D-glycerate. D-Ribulose 1,5-bisphosphate + CO2 + H2O <=> 2 3-Phospho-D-glycerate (R00024, EC 4.1.1.39). Catalysed by ribulose-bisphosphate carboxylase large chain: Ga0080559_TMP3009; ribulose-bisphosphate carboxylase small chain: Ga0080559_TMP3008.
2. 3-Phospho-D-glycerate <=> 3-Phospho-D-glyceroyl phosphate. ATP + 3-Phospho-D-glycerate <=> ADP + 3-Phospho-D-glyceroyl phosphate (R01512, EC 2.7.2.3). Catalysed by phosphoglycerate kinase: Ga0080559_TMP3011, Ga0080559_TMP4445.
3. 3-Phospho-D-glyceroyl phosphate <=> D-Glyceraldehyde 3-phosphate. D-Glyceraldehyde 3-phosphate + Orthophosphate + NAD+ <=> 3-Phospho-D-glyceroyl phosphate + NADH + H+ (R01061, EC 1.2.1.12). Catalysed by glyceraldehyde 3-phosphate dehydrogenase (phosphorylating): Ga0080559_TMP3012, Ga0080559_TMP3771, Ga0080559_TMP3982.
4. D-Glyceraldehyde 3-phosphate <=> Glycerone phosphate (R01015, EC 5.3.1.1). Catalysed by triosephosphate isomerase (TIM): Ga0080559_TMP4409.
5. D-Glyceraldehyde 3-phosphate + Glycerone phosphate <=> D-Fructose 1,6-bisphosphate. D-Fructose 1,6-bisphosphate <=> Glycerone phosphate + D-Glyceraldehyde 3-phosphate (R01068, EC 4.1.2.13). Catalysed by fructose-bisphosphate aldolase, class I: Ga0080559_TMP3541; fructose-bisphosphate aldolase, class II: Ga0080559_TMP2165, Ga0080559_TMP3010.
6. D-Fructose 1,6-bisphosphate => D-Fructose 6-phosphate. D-Fructose 1,6-bisphosphate + H2O <=> D-Fructose 6-phosphate + Orthophosphate (R00762, EC 3.1.3.11). Catalysed by fructose-1,6-bisphosphatase I: Ga0080559_TMP2166, Ga0080559_TMP3015; fructose-1,6-bisphosphatase II / sedoheptulose-1,7-bisphosphatase: Ga0080559_TMP3062.
7. D-Fructose 6-phosphate + D-Glyceraldehyde 3-phosphate <=> D-Erythrose 4-phosphate + D-Xylulose 5-phosphate (R01067, EC 2.2.1.1). Catalysed by transketolase: Ga0080559_TMP2169, Ga0080559_TMP3013, Ga0080559_TMP322, Ga0080559_TMP323, Ga0080559_TMP3984.
8. D-Erythrose 4-phosphate + Glycerone phosphate => Sedoheptulose 1,7-bisphosphate. Sedoheptulose 1,7-bisphosphate <=> Glycerone phosphate + D-Erythrose 4-phosphate (R01829, EC 4.1.2.13). Catalysed by fructose-bisphosphate aldolase, class I: Ga0080559_TMP3541; fructose-bisphosphate aldolase, class II: Ga0080559_TMP2165, Ga0080559_TMP3010.
9. From the product of step 7: D-Erythrose 4-phosphate + D-Fructose 6-phosphate <=> Sedoheptulose 7-phosphate + D-Glyceraldehyde 3-phosphate. Sedoheptulose 7-phosphate + D-Glyceraldehyde 3-phosphate <=> D-Erythrose 4-phosphate + D-Fructose 6-phosphate (R08575, EC 2.2.1.2). Catalysed by transaldolase: Ga0080559_TMP1417, Ga0080559_TMP391.
10. From the product of step 8: Sedoheptulose 1,7-bisphosphate => Sedoheptulose 7-phosphate. Sedoheptulose 1,7-bisphosphate + H2O <=> Sedoheptulose 7-phosphate + Orthophosphate (R01845, EC 3.1.3.11, 3.1.3.37). Catalysed by fructose-1,6-bisphosphatase II / sedoheptulose-1,7-bisphosphatase: Ga0080559_TMP3062.
11. Sedoheptulose 7-phosphate + D-Glyceraldehyde 3-phosphate <=> D-Ribose 5-phosphate + D-Xylulose 5-phosphate (R01641, EC 2.2.1.1). Catalysed by transketolase: Ga0080559_TMP2169, Ga0080559_TMP3013, Ga0080559_TMP322, Ga0080559_TMP323, Ga0080559_TMP3984.
12. D-Ribose 5-phosphate <=> D-Ribulose 5-phosphate (R01056, EC 5.3.1.6). Catalysed by ribose 5-phosphate isomerase A: Ga0080559_TMP601.
13. From the product of step 11: D-Xylulose 5-phosphate <=> D-Ribulose 5-phosphate. D-Ribulose 5-phosphate <=> D-Xylulose 5-phosphate (R01529, EC 5.1.3.1). Catalysed by ribulose-phosphate 3-epimerase: Ga0080559_TMP3006.
14. D-Ribulose 5-phosphate => D-Ribulose 1,5-bisphosphate. ATP + D-Ribulose 5-phosphate <=> ADP + D-Ribulose 1,5-bisphosphate (R01523, EC 2.7.1.19). Catalysed by phosphoribulokinase: Ga0080559_TMP3014.

[Reaction sequence 3]
1. beta-D-Glucose 6-phosphate => D-Glucono-1,5-lactone 6-phosphate. beta-D-Glucose 6-phosphate + NADP+ <=> D-Glucono-1,5-lactone 6-phosphate + NADPH + H+ (R02736, EC 1.1.1.363, 1.1.1.49). Catalysed by glucose-6-phosphate 1-dehydrogenase: Ga0080559_TMP4263. Alternatively: beta-D-Glucose 6-phosphate + NAD+ <=> D-Glucono-1,5-lactone 6-phosphate + NADH + H+ (R10907, EC 1.1.1.363). Catalysed by glucose-6-phosphate 1-dehydrogenase: Ga0080559_TMP4263.
2. D-Glucono-1,5-lactone 6-phosphate => 6-Phospho-D-gluconate. D-Glucono-1,5-lactone 6-phosphate + H2O <=> 6-Phospho-D-gluconate (R02035, EC 3.1.1.31). Catalysed by 6-phosphogluconolactonase: Ga0080559_TMP4262.
3. 6-Phospho-D-gluconate => D-Ribulose 5-phosphate. 6-Phospho-D-gluconate + NADP+ <=> D-Ribulose 5-phosphate + CO2 + NADPH + H+ (R01528, EC 1.1.1.44). Catalysed by 6-phosphogluconate dehydrogenase: Ga0080559_TMP2924. Alternatively: 6-Phospho-D-gluconate + NAD+ <=> D-Ribulose 5-phosphate + CO2 + NADH + H+ (R10221, EC 1.1.1.343). Catalysed by 6-phosphogluconate dehydrogenase: Ga0080559_TMP2924.
4. D-Ribulose 5-phosphate <=> D-Xylulose 5-phosphate. Reaction R01529 (Ga0080559_TMP3006), as in step 13 of reaction sequence 2.
5. From the product of step 3: D-Ribulose 5-phosphate <=> D-Ribose 5-phosphate. Reaction R01056 (Ga0080559_TMP601), as in step 12 of reaction sequence 2.
6. D-Ribose 5-phosphate + D-Xylulose 5-phosphate <=> Sedoheptulose 7-phosphate + D-Glyceraldehyde 3-phosphate. Reaction R01641 (Ga0080559_TMP2169, Ga0080559_TMP3013, Ga0080559_TMP322, Ga0080559_TMP323, Ga0080559_TMP3984), as in step 11 of reaction sequence 2.
7. Sedoheptulose 7-phosphate + D-Glyceraldehyde 3-phosphate <=> D-Erythrose 4-phosphate + D-Fructose 6-phosphate. Reaction R08575 (Ga0080559_TMP1417, Ga0080559_TMP391), as in step 9 of reaction sequence 2.
8. D-Erythrose 4-phosphate + D-Xylulose 5-phosphate <=> D-Fructose 6-phosphate + D-Glyceraldehyde 3-phosphate. Reaction R01067 (Ga0080559_TMP2169, Ga0080559_TMP3013, Ga0080559_TMP322, Ga0080559_TMP323, Ga0080559_TMP3984), as in step 7 of reaction sequence 2.
9. D-Fructose 6-phosphate <=> alpha-D-Glucose 6-phosphate. alpha-D-Glucose 6-phosphate <=> D-Fructose 6-phosphate (R13199, EC 5.3.1.9). Catalysed by glucose-6-phosphate isomerase: Ga0080559_TMP4261.
10. alpha-D-Glucose 6-phosphate <=> beta-D-Glucose 6-phosphate (R02739, EC 5.3.1.9). Catalysed by glucose-6-phosphate isomerase: Ga0080559_TMP4261.

[Reaction sequence 4]
1. alpha-D-Glucose => alpha-D-Glucose 6-phosphate. ATP + alpha-D-Glucose <=> ADP + alpha-D-Glucose 6-phosphate (R01786, EC 2.7.1.2). Catalysed by glucokinase: Ga0080559_TMP3998.
2. alpha-D-Glucose 6-phosphate <=> D-Fructose 6-phosphate. Reaction R13199 (Ga0080559_TMP4261), as in step 9 of reaction sequence 3.
3. D-Fructose 6-phosphate => D-Fructose 1,6-bisphosphate. ATP + D-Fructose 6-phosphate <=> ADP + D-Fructose 1,6-bisphosphate (R00756, EC 2.7.1.11). Catalysed by 6-phosphofructokinase 2: Ga0080559_TMP1810.
4. D-Fructose 1,6-bisphosphate <=> Glycerone phosphate + D-Glyceraldehyde 3-phosphate. Reaction R01068 (Ga0080559_TMP3541, Ga0080559_TMP2165, Ga0080559_TMP3010), as in step 5 of reaction sequence 2.
5. Glycerone phosphate <=> D-Glyceraldehyde 3-phosphate. Reaction R01015 (Ga0080559_TMP4409), as in step 4 of reaction sequence 2.
6. D-Glyceraldehyde 3-phosphate <=> 3-Phospho-D-glyceroyl phosphate. Reaction R01061 (Ga0080559_TMP3012, Ga0080559_TMP3771, Ga0080559_TMP3982), as in step 3 of reaction sequence 2.
7. 3-Phospho-D-glyceroyl phosphate <=> 3-Phospho-D-glycerate. Reaction R01512 (Ga0080559_TMP3011, Ga0080559_TMP4445), as in step 2 of reaction sequence 2.
8. 3-Phospho-D-glycerate <=> 2-Phospho-D-glycerate. 2-Phospho-D-glycerate <=> 3-Phospho-D-glycerate (R01518, EC 5.4.2.11, 5.4.2.12). Catalysed by 2,3-bisphosphoglycerate-independent phosphoglycerate mutase: Ga0080559_TMP1698; 2,3-bisphosphoglycerate-dependent phosphoglycerate mutase: Ga0080559_TMP2802.
9. 2-Phospho-D-glycerate <=> Phosphoenolpyruvate. 2-Phospho-D-glycerate <=> Phosphoenolpyruvate + H2O (R00658, EC 4.2.1.11). Catalysed by enolase 1/2/3: Ga0080559_TMP3987.
10. Phosphoenolpyruvate => Pyruvate. ATP + Pyruvate <=> ADP + Phosphoenolpyruvate (R00200, EC 2.7.1.40). Catalysed by pyruvate kinase: Ga0080559_TMP2596.

[Reaction sequence 5]
1. Acetyl-CoA + Oxaloacetate <=> Citrate. Citrate + CoA <=> Acetyl-CoA + H2O + Oxaloacetate (R00351, EC 2.3.3.1). Catalysed by citrate synthase: Ga0080559_TMP4253.
2. Citrate => Isocitrate. Citrate <=> cis-Aconitate + H2O (R01325, EC 4.2.1.3). Catalysed by aconitate hydratase A / 2-methylisocitrate dehydratase: Ga0080559_TMP3402. Then: Isocitrate <=> cis-Aconitate + H2O (R01900, EC 4.2.1.3). Catalysed by aconitate hydratase A / 2-methylisocitrate dehydratase: Ga0080559_TMP3402. Alternatively: Citrate <=> Isocitrate (R01324, EC 4.2.1.3). Catalysed by aconitate hydratase A / 2-methylisocitrate dehydratase: Ga0080559_TMP3402.
3. Isocitrate => 2-Oxoglutarate. Isocitrate + NADP+ <=> Oxalosuccinate + NADPH + H+ (R01899, EC 1.1.1.42). Catalysed by isocitrate dehydrogenase: Ga0080559_TMP1750, Ga0080559_TMP3544. Then: Oxalosuccinate <=> 2-Oxoglutarate + CO2 (R00268, EC 1.1.1.42). Catalysed by isocitrate dehydrogenase: Ga0080559_TMP1750, Ga0080559_TMP3544. Alternatively: Isocitrate + NADP+ <=> 2-Oxoglutarate + CO2 + NADPH + H+ (R00267, EC 1.1.1.42). Catalysed by isocitrate dehydrogenase: Ga0080559_TMP1750, Ga0080559_TMP3544.
4. 2-Oxoglutarate + Enzyme N6-(lipoyl)lysine => [Dihydrolipoyllysine-residue succinyltransferase] S-succinyldihydrolipoyllysine. 2-Oxoglutarate + Thiamin diphosphate <=> 3-Carboxy-1-hydroxypropyl-ThPP + CO2 (R00621, EC 1.2.4.2). Catalysed by 2-oxoglutarate dehydrogenase E1 component: Ga0080559_TMP1144. Then: 3-Carboxy-1-hydroxypropyl-ThPP + Enzyme N6-(lipoyl)lysine <=> [Dihydrolipoyllysine-residue succinyltransferase] S-succinyldihydrolipoyllysine + Thiamin diphosphate (R03316, EC 1.2.4.2). Catalysed by 2-oxoglutarate dehydrogenase E1 component: Ga0080559_TMP1144. Alternatively: 2-Oxoglutarate + Enzyme N6-(lipoyl)lysine <=> [Dihydrolipoyllysine-residue succinyltransferase] S-succinyldihydrolipoyllysine + CO2 (R01700, EC 1.2.4.2). Catalysed by 2-oxoglutarate dehydrogenase E1 component: Ga0080559_TMP1144.
5. [Dihydrolipoyllysine-residue succinyltransferase] S-succinyldihydrolipoyllysine => Succinyl-CoA + Enzyme N6-(dihydrolipoyl)lysine. Succinyl-CoA + Enzyme N6-(dihydrolipoyl)lysine <=> CoA + [Dihydrolipoyllysine-residue succinyltransferase] S-succinyldihydrolipoyllysine (R02570, EC 2.3.1.61). Catalysed by 2-oxoglutarate dehydrogenase E2 component (dihydrolipoamide succinyltransferase): Ga0080559_TMP1145.
6. Enzyme N6-(dihydrolipoyl)lysine => Enzyme N6-(lipoyl)lysine. Enzyme N6-(dihydrolipoyl)lysine + NAD+ <=> Enzyme N6-(lipoyl)lysine + NADH + H+ (R07618, EC 1.8.1.4). Catalysed by dihydrolipoyl dehydrogenase: Ga0080559_TMP1150, Ga0080559_TMP1691, Ga0080559_TMP4733.
7. Succinyl-CoA <=> Succinate. ATP + Succinate + CoA <=> ADP + Orthophosphate + Succinyl-CoA (R00405, EC 6.2.1.5). Catalysed by succinyl-CoA synthetase alpha subunit: Ga0080559_TMP1143; succinyl-CoA synthetase beta subunit: Ga0080559_TMP1141. Alternatively: Succinyl-CoA + Acetate <=> Acetyl-CoA + Succinate (R10343, EC 2.8.3.18). Catalysed by succinyl-CoA:acetate CoA-transferase: Ga0080559_TMP2908.
8. Succinate <=> Fumarate. Quinone + Succinate <=> Hydroquinone + Fumarate (R02164, EC 1.3.5.1). Catalysed by succinate dehydrogenase flavoprotein subunit: Ga0080559_TMP1128; succinate dehydrogenase iron-sulfur subunit: Ga0080559_TMP1124; succinate dehydrogenase cytochrome b subunit: Ga0080559_TMP1130; succinate dehydrogenase membrane anchor subunit: Ga0080559_TMP1129.
9. Fumarate <=> (S)-Malate. (S)-Malate <=> Fumarate + H2O (R01082, EC 4.2.1.2). Catalysed by fumarate hydratase, class II: Ga0080559_TMP3793.
10. (S)-Malate <=> Oxaloacetate. (S)-Malate + NAD+ <=> Oxaloacetate + NADH + H+ (R00342, EC 1.1.1.37). Catalysed by malate dehydrogenase: Ga0080559_TMP1139.

[Reaction sequence 6]
1. beta-D-Glucose 6-phosphate => D-Glucono-1,5-lactone 6-phosphate. Reaction R02736 (Ga0080559_TMP4263), as in step 1 of reaction sequence 3.
2. D-Glucono-1,5-lactone 6-phosphate => 6-Phospho-D-gluconate. Reaction R02035 (Ga0080559_TMP4262), as in step 2 of reaction sequence 3.
3. 6-Phospho-D-gluconate => 2-Dehydro-3-deoxy-6-phospho-D-gluconate. 6-Phospho-D-gluconate <=> 2-Dehydro-3-deoxy-6-phospho-D-gluconate + H2O (R02036, EC 4.2.1.12). Catalysed by phosphogluconate dehydratase: Ga0080559_TMP4812.
4. 2-Dehydro-3-deoxy-6-phospho-D-gluconate <=> D-Glyceraldehyde 3-phosphate + Pyruvate (R05605, EC 4.1.2.14). Catalysed by 2-dehydro-3-deoxyphosphogluconate aldolase / (4S)-4-hydroxy-2-oxoglutarate aldolase: Ga0080559_TMP4029.

[Reaction sequence 7]
1. Glycine + Lipoylprotein <=> [Protein]-S8-aminomethyldihydrolipoyllysine + CO2 (R03425, EC 1.4.4.2). Catalysed by glycine cleavage system P protein (glycine dehydrogenase): Ga0080559_TMP1803.
2. [Protein]-S8-aminomethyldihydrolipoyllysine + Tetrahydrofolate <=> Dihydrolipoylprotein + 5,10-Methylenetetrahydrofolate + Ammonia (R04125, EC 2.1.2.10). Catalysed by glycine cleavage system T protein (aminomethyltransferase): Ga0080559_TMP1805, Ga0080559_TMP4887.
3. Dihydrolipoylprotein => Lipoylprotein. Dihydrolipoylprotein + NAD+ <=> Lipoylprotein + NADH + H+ (R03815, EC 1.8.1.4). Catalysed by dihydrolipoyl dehydrogenase: Ga0080559_TMP1150, Ga0080559_TMP1691, Ga0080559_TMP4733.
4. From the substrate of step 2: Glycine + Tetrahydrofolate => Ammonia + 5,10-Methylenetetrahydrofolate. Glycine + Tetrahydrofolate + NAD+ <=> 5,10-Methylenetetrahydrofolate + Ammonia + CO2 + NADH + H+ (R01221, EC 1.4.1.27). Catalysed by glycine cleavage system P protein (glycine dehydrogenase): Ga0080559_TMP1803; dihydrolipoyl dehydrogenase: Ga0080559_TMP1150, Ga0080559_TMP1691, Ga0080559_TMP4733; glycine cleavage system T protein (aminomethyltransferase): Ga0080559_TMP1805, Ga0080559_TMP4887; glycine cleavage system H protein: Ga0080559_TMP1804.

[Reaction sequence 8]
1. 3-Phospho-D-glycerate => 3-Phosphonooxypyruvate. 3-Phospho-D-glycerate + NAD+ <=> 3-Phosphonooxypyruvate + NADH + H+ (R01513, EC 1.1.1.95). Catalysed by D-3-phosphoglycerate dehydrogenase / 2-oxoglutarate reductase: Ga0080559_TMP2252, Ga0080559_TMP3746, Ga0080559_TMP4101.
2. 3-Phosphonooxypyruvate => O-Phospho-L-serine. O-Phospho-L-serine + 2-Oxoglutarate <=> 3-Phosphonooxypyruvate + L-Glutamate (R04173, EC 2.6.1.52). Catalysed by phosphoserine aminotransferase: Ga0080559_TMP2251.
3. O-Phospho-L-serine => L-Serine. O-Phospho-L-serine + H2O <=> L-Serine + Orthophosphate (R00582, EC 3.1.3.3). Catalysed by phosphoserine phosphatase: Ga0080559_TMP1292.

[Reaction sequence 9]
1. L-Serine => O-Acetyl-L-serine. L-Serine + Acetyl-CoA <=> O-Acetyl-L-serine + CoA (R00586, EC 2.3.1.30). Catalysed by serine O-acetyltransferase: Ga0080559_TMP3963, Ga0080559_TMP610.
2. O-Acetyl-L-serine + Hydrogen sulfide => L-Cysteine. O-Acetyl-L-serine + Hydrogen sulfide <=> L-Cysteine + Acetate (R00897, EC 2.5.1.47). Catalysed by cysteine synthase: Ga0080559_TMP4272.

[Reaction sequence 10]
1. (S)-Malate <=> Pyruvate + CO2. (S)-Malate + NADP+ <=> Pyruvate + CO2 + NADPH + H+ (R00216, EC 1.1.1.40). Catalysed by malate dehydrogenase (oxaloacetate-decarboxylating)(NADP+): Ga0080559_TMP1909, Ga0080559_TMP3168.
2. Pyruvate => Phosphoenolpyruvate. ATP + Pyruvate + Orthophosphate <=> AMP + Phosphoenolpyruvate + Diphosphate (R00206, EC 2.7.9.1). Catalysed by pyruvate, orthophosphate dikinase: Ga0080559_TMP2959.

[Reaction sequence 11 (genes listed for only part of it)]
1. Acetyl-CoA => Malonyl-CoA. ATP + Acetyl-CoA + HCO3- <=> ADP + Orthophosphate + Malonyl-CoA (R00742, EC 6.4.1.2). Catalysed by acetyl-CoA carboxylase, biotin carboxylase subunit: Ga0080559_TMP1013; acetyl-CoA carboxylase carboxyl transferase subunit alpha: Ga0080559_TMP1546; acetyl-CoA carboxylase carboxyl transferase subunit beta: Ga0080559_TMP2038; acetyl-CoA carboxylase biotin carboxyl carrier protein: Ga0080559_TMP1012.
2. Malonyl-CoA => 3-Oxopropanoate. Reaction R00740. No gene is listed for this step.
3. 3-Oxopropanoate => 3-Hydroxypropanoate. Reaction R09289. No gene is listed for this step.
4. 3-Hydroxypropanoate => 3-Hydroxypropionyl-CoA. Reaction R09286. No gene is listed for this step.
5. 3-Hydroxypropionyl-CoA => Propenoyl-CoA. 3-Hydroxypropionyl-CoA <=> Propenoyl-CoA + H2O (R03045, EC 4.2.1.17). Catalysed by 3-hydroxyacyl-CoA dehydrogenase / enoyl-CoA hydratase / 3-hydroxybutyryl-CoA epimerase: Ga0080559_TMP3452.
6. Propenoyl-CoA => Propanoyl-CoA. Reaction R00919. No gene is listed for this step.
7. Propanoyl-CoA => (S)-Methylmalonyl-CoA. Reaction R01859 (Ga0080559_TMP703, Ga0080559_TMP710), as in step 12 of reaction sequence 1.
8. (S)-Methylmalonyl-CoA => (R)-Methylmalonyl-CoA. Reaction R02765 (Ga0080559_TMP2072), as in step 13 of reaction sequence 1.
9. (R)-Methylmalonyl-CoA => Succinyl-CoA. Reaction R00833 (Ga0080559_TMP698), as in step 14 of reaction sequence 1.
10. Succinyl-CoA <=> Succinate. Reaction R00406. No gene is listed for this step.
11. Succinate <=> Fumarate. Reaction R02164 (Ga0080559_TMP1128, Ga0080559_TMP1124, Ga0080559_TMP1130, Ga0080559_TMP1129), as in step 8 of reaction sequence 5.
12. Fumarate <=> (S)-Malate. Reaction R01082 (Ga0080559_TMP3793), as in step 9 of reaction sequence 5.
13. (S)-Malate <=> L-Malyl-CoA. Reaction R00406. No gene is listed for this step.
14. L-Malyl-CoA <=> Acetyl-CoA + Glyoxylate. Reaction R00473 (Ga0080559_TMP1541), as in step 10 of reaction sequence 1.
15. From the product of step 6: Propanoyl-CoA <=> L-erythro-3-Methylmalyl-CoA. Reaction R00934 (Ga0080559_TMP1541), as in step 9 of reaction sequence 1.
16. L-erythro-3-Methylmalyl-CoA <=> 2-Methylfumaryl-CoA. Reaction R05076 (Ga0080559_TMP1133), as in step 8 of reaction sequence 1.
17. 2-Methylfumaryl-CoA => 3-Methylfumaryl-CoA. Reaction R09283. No gene is listed for this step.
18. 3-Methylfumaryl-CoA => (3S)-Citramalyl-CoA. 3-Methylfumaryl-CoA + H2O <=> (3S)-Citramalyl-CoA (R09282, EC 4.2.1.153). Catalysed by 3-methylfumaryl-CoA hydratase: Ga0080559_TMP1645.
19. (3S)-Citramalyl-CoA <=> Acetyl-CoA + Pyruvate (R00237, EC 4.1.3.25). Catalysed by malyl-CoA/(S)-citramalyl-CoA lyase: Ga0080559_TMP1541.

[Reaction sequence 12 (genes listed for only part of it)]
1. Acetyl-CoA <=> Pyruvate. Reaction R01196 or R10866. No gene is listed for this step.
2. Pyruvate => Phosphoenolpyruvate. ATP + Pyruvate + H2O <=> AMP + Phosphoenolpyruvate + Orthophosphate (R00199, EC 2.7.9.2). Catalysed by pyruvate, water dikinase: Ga0080559_TMP1766. Alternatively: Reaction R00206 (Ga0080559_TMP2959), as in step 2 of reaction sequence 10.
3. Phosphoenolpyruvate => Oxaloacetate. Reaction R00345. No gene is listed for this step.
- Alternative to steps 2-3: Pyruvate => Oxaloacetate. ATP + Pyruvate + HCO3- <=> ADP + Orthophosphate + Oxaloacetate (R00344, EC 6.4.1.1). Catalysed by pyruvate carboxylase: Ga0080559_TMP727.
4. Oxaloacetate <=> (S)-Malate. Reaction R00342 (Ga0080559_TMP1139), as in step 10 of reaction sequence 5.
5. (S)-Malate <=> Fumarate. Reaction R01082 (Ga0080559_TMP3793), as in step 9 of reaction sequence 5.
6. Fumarate <=> Succinate. Reaction R02164 (Ga0080559_TMP1128, Ga0080559_TMP1124, Ga0080559_TMP1130, Ga0080559_TMP1129), as in step 8 of reaction sequence 5.
7. Succinate <=> Succinyl-CoA. Reaction R00405 (Ga0080559_TMP1143, Ga0080559_TMP1141), as in step 7 of reaction sequence 5.
8. Succinyl-CoA <=> 2-Oxoglutarate. Reaction R01197. No gene is listed for this step.
9. 2-Oxoglutarate <=> Isocitrate. Reaction R00267 (Ga0080559_TMP1750, Ga0080559_TMP3544), as in step 3 of reaction sequence 5.
10. Isocitrate => cis-Aconitate. Reaction R01900 (Ga0080559_TMP3402), as in step 2 of reaction sequence 5.
11. cis-Aconitate => Citrate. Reaction R01325 (Ga0080559_TMP3402), as in step 2 of reaction sequence 5.
12. Citrate => (3S)-Citryl-CoA. Reaction R01322. No gene is listed for this step.
13. (3S)-Citryl-CoA => Oxaloacetate + Acetyl-CoA. Reaction R00354. No gene is listed for this step.

[Reaction sequence 13 (genes listed for only part of it)]
1. D-Ribulose 1,5-bisphosphate => 2-Phosphoglycolate + 3-Phospho-D-glycerate. D-Ribulose 1,5-bisphosphate + Oxygen <=> 3-Phospho-D-glycerate + 2-Phosphoglycolate (R03140, EC 4.1.1.39). Catalysed by ribulose-bisphosphate carboxylase large chain: Ga0080559_TMP3009; ribulose-bisphosphate carboxylase small chain: Ga0080559_TMP3008.
2. 2-Phosphoglycolate => Glycolate. Reaction R01334. No gene is listed for this step.
3. Glycolate + Oxygen => Glyoxylate + Hydrogen peroxide. Reaction R00475. No gene is listed for this step.
4. Hydrogen peroxide => Oxygen. 2 Hydrogen peroxide <=> Oxygen + 2 H2O (R00009, EC 1.11.1.6). Catalysed by catalase: Ga0080559_TMP2690, Ga0080559_TMP4646.
5. From the product of step 3: Glyoxylate + L-Glutamate => 2-Oxoglutarate + Glycine. Glycine + 2-Oxoglutarate <=> Glyoxylate + L-Glutamate (R00372, EC 2.6.1.44). Catalysed by alanine-glyoxylate transaminase / serine-glyoxylate transaminase / serine-pyruvate transaminase: Ga0080559_TMP3051.
- Alternative to step 5: Glyoxylate => Glycine. L-Alanine + Glyoxylate <=> Pyruvate + Glycine (R00369, EC 2.6.1.44). Catalysed by alanine-glyoxylate transaminase / serine-glyoxylate transaminase / serine-pyruvate transaminase: Ga0080559_TMP3051.
6. Glycine => L-Serine. 5,10-Methylenetetrahydrofolate + Glycine + H2O <=> Tetrahydrofolate + L-Serine (R00945, EC 2.1.2.1). Catalysed by glycine hydroxymethyltransferase: Ga0080559_TMP3175.
7. L-Serine + Glyoxylate <=> Hydroxypyruvate + Glycine (R00588, EC 2.6.1.45). Catalysed by alanine-glyoxylate transaminase / serine-glyoxylate transaminase / serine-pyruvate transaminase: Ga0080559_TMP3051.
8. Hydroxypyruvate => D-Glycerate. Reaction R01388 or R01392. No gene is listed for this step.
9. D-Glycerate => 3-Phospho-D-glycerate. Reaction R01514. No gene is listed for this step.
10. From the product of step 7: Glycine => Ammonia. Reaction R01221 (Ga0080559_TMP1803, Ga0080559_TMP1150, Ga0080559_TMP1691, Ga0080559_TMP4733, Ga0080559_TMP1805, Ga0080559_TMP4887, Ga0080559_TMP1804), as in step 4 of reaction sequence 7.

[Further reactions]
- Crotonoyl-CoA <=> (S)-3-Hydroxybutanoyl-CoA. (S)-3-Hydroxybutanoyl-CoA <=> Crotonoyl-CoA + H2O (R03026, EC 4.2.1.150, 4.2.1.17). Catalysed by short-chain-enoyl-CoA hydratase: Ga0080559_TMP1848; 3-hydroxyacyl-CoA dehydrogenase / enoyl-CoA hydratase / 3-hydroxybutyryl-CoA epimerase: Ga0080559_TMP3452.
- (S)-3-Hydroxybutanoyl-CoA <=> Acetoacetyl-CoA. (S)-3-Hydroxybutanoyl-CoA + NAD+ <=> Acetoacetyl-CoA + NADH + H+ (R01975, EC 1.1.1.35). Catalysed by 3-hydroxyacyl-CoA dehydrogenase / enoyl-CoA hydratase / 3-hydroxybutyryl-CoA epimerase: Ga0080559_TMP3452; 3-hydroxyacyl-CoA dehydrogenase: Ga0080559_TMP994.
- D-Glycerate => 2-Phospho-D-glycerate. D-Glycerate + ATP <=> 2-Phospho-D-glycerate + ADP (R08572, EC 2.7.1.165). Catalysed by glycerate 2-kinase: Ga0080559_TMP3838.
- Acetate <=> Acetyl phosphate. ATP + Acetate <=> ADP + Acetyl phosphate (R00315, EC 2.7.2.1). Catalysed by acetate kinase: Ga0080559_TMP3292, Ga0080559_TMP4895.
- Acetate => Acetyl-CoA. ATP + Acetate + CoA <=> AMP + Diphosphate + Acetyl-CoA (R00235, EC 6.2.1.1). Catalysed by acetyl-CoA synthetase: Ga0080559_TMP1011, Ga0080559_TMP4184, Ga0080559_TMP4577, Ga0080559_TMP4797.
- Formate + Tetrahydrofolate => 10-Formyltetrahydrofolate. Tetrahydrofolate + Formate + ATP <=> ADP + Orthophosphate + 10-Formyltetrahydrofolate (R00943, EC 6.3.4.3). Catalysed by formate--tetrahydrofolate ligase: Ga0080559_TMP1517.
- 10-Formyltetrahydrofolate => 5,10-Methenyltetrahydrofolate. 5,10-Methenyltetrahydrofolate + H2O <=> 10-Formyltetrahydrofolate + H+ (R01655, EC 3.5.4.9). Catalysed by methylenetetrahydrofolate dehydrogenase (NADP+) / methenyltetrahydrofolate cyclohydrolase: Ga0080559_TMP1515.
- 5,10-Methenyltetrahydrofolate => 5,10-Methylenetetrahydrofolate. 5,10-Methylenetetrahydrofolate + NADP+ <=> 5,10-Methenyltetrahydrofolate + NADPH (R01220, EC 1.5.1.5). Catalysed by methylenetetrahydrofolate dehydrogenase (NADP+) / methenyltetrahydrofolate cyclohydrolase: Ga0080559_TMP1515.
- 5,10-Methylenetetrahydrofolate => 5-Methyltetrahydrofolate. 5-Methyltetrahydrofolate + NAD+ <=> 5,10-Methylenetetrahydrofolate + NADH + H+ (R07168, EC 1.5.1.54). Catalysed by methylenetetrahydrofolate reductase (NADH): Ga0080559_TMP4032, Ga0080559_TMP4234.
- 3-Oxopropanoate => Acetyl-CoA. 3-Oxopropanoate + CoA + NAD+ <=> Acetyl-CoA + CO2 + NADH + H+ (R00705, EC 1.2.1.18, 1.2.1.27). Catalysed by malonate-semialdehyde dehydrogenase (acetylating) / methylmalonate-semialdehyde dehydrogenase: Ga0080559_TMP3765.
- 3-Oxopropanoate => Acetyl-CoA. 3-Oxopropanoate + CoA + NADP+ <=> Acetyl-CoA + CO2 + NADPH + H+ (R00706, EC 1.2.1.18). Catalysed by malonate-semialdehyde dehydrogenase (acetylating) / methylmalonate-semialdehyde dehydrogenase: Ga0080559_TMP3765.
- Trimethylamine => 2-(Methylthio)ethanesulfonate. Trimethylamine + Coenzyme M <=> 2-(Methylthio)ethanesulfonate + Dimethylamine (R09124, EC 2.1.1.250). Catalysed by trimethylamine---corrinoid protein Co-methyltransferase: Ga0080559_TMP4027.
- 2-Dehydro-3-deoxy-D-gluconate => 2-Dehydro-3-deoxy-6-phospho-D-gluconate. ATP + 2-Dehydro-3-deoxy-D-gluconate <=> ADP + 2-Dehydro-3-deoxy-6-phospho-D-gluconate (R01541, EC 2.7.1.45). Catalysed by 2-dehydro-3-deoxygluconokinase: Ga0080559_TMP4344.
- Oxaloacetate => Phosphoenolpyruvate. ATP + Oxaloacetate <=> ADP + Phosphoenolpyruvate + CO2 (R00341, EC 4.1.1.49). Catalysed by phosphoenolpyruvate carboxykinase (ATP): Ga0080559_TMP2650.
- D-Ribose 5-phosphate <=> 5-Phospho-alpha-D-ribose 1-diphosphate. ATP + D-Ribose 5-phosphate <=> AMP + 5-Phospho-alpha-D-ribose 1-diphosphate (R01049, EC 2.7.6.1). Catalysed by ribose-phosphate pyrophosphokinase: Ga0080559_TMP1316.
- 2-Oxoglutarate <=> L-Glutamate. L-Glutamate + NADP+ + H2O <=> 2-Oxoglutarate + Ammonia + NADPH + H+ (R00248, EC 1.4.1.3). Catalysed by glutamate dehydrogenase (NAD(P)+): Ga0080559_TMP2730.
- (Z)-But-2-ene-1,2,3-tricarboxylate <=> (2S,3R)-3-Hydroxybutane-1,2,3-tricarboxylate. (2S,3R)-3-Hydroxybutane-1,2,3-tricarboxylate <=> (Z)-But-2-ene-1,2,3-tricarboxylate + H2O (R04425, EC 4.2.1.99). Catalysed by aconitate hydratase A / 2-methylisocitrate dehydratase: Ga0080559_TMP3402.
- (S)-Malate <=> Acetyl-CoA + Glyoxylate. (S)-Malate + CoA <=> Acetyl-CoA + H2O + Glyoxylate (R00472, EC 2.3.3.9). Catalysed by malate synthase: Ga0080559_TMP640.
- Pyruvate => Acetyl-CoA. Pyruvate + CoA + NAD+ <=> Acetyl-CoA + CO2 + NADH + H+ (R00209, EC 1.2.1.104). Catalysed by pyruvate dehydrogenase E1 component subunit alpha: Ga0080559_TMP605; pyruvate dehydrogenase E1 component subunit beta: Ga0080559_TMP606; dihydrolipoyl dehydrogenase: Ga0080559_TMP1150, Ga0080559_TMP1691, Ga0080559_TMP4733; pyruvate dehydrogenase E2 component (dihydrolipoyllysine-residue acetyltransferase): Ga0080559_TMP608.
- (S)-3-Hydroxybutanoyl-CoA <=> Acetoacetyl-CoA. (S)-3-Hydroxybutanoyl-CoA + NADP+ <=> Acetoacetyl-CoA + NADPH + H+ (R01976, EC 1.1.1.157). Catalysed by 3-hydroxybutyryl-CoA dehydrogenase: Ga0080559_TMP2642, Ga0080559_TMP4203, Ga0080559_TMP5115.
- 2-Oxoglutarate => Succinyl-CoA. 2-Oxoglutarate + CoA + NAD+ <=> Succinyl-CoA + CO2 + NADH + H+ (R08549, EC 1.2.1.105). Catalysed by 2-oxoglutarate dehydrogenase E1 component: Ga0080559_TMP1144; dihydrolipoyl dehydrogenase: Ga0080559_TMP1150, Ga0080559_TMP1691, Ga0080559_TMP4733; 2-oxoglutarate dehydrogenase E2 component (dihydrolipoamide succinyltransferase): Ga0080559_TMP1145.
- alpha-D-Glucose 6-phosphate <=> beta-D-Fructose 6-phosphate (R02740, EC 5.3.1.9). Catalysed by glucose-6-phosphate isomerase: Ga0080559_TMP4261.
- L-Serine => Ammonia + Pyruvate. L-Serine <=> Pyruvate + Ammonia (R00220, EC 4.3.1.17, 4.3.1.19). Catalysed by L-serine dehydratase: Ga0080559_TMP602; threonine dehydratase: Ga0080559_TMP1919, Ga0080559_TMP2172, Ga0080559_TMP2683.
- Formate => CO2. Formate + NAD+ <=> H+ + CO2 + NADH (R00519, EC 1.17.1.9). Catalysed by formate dehydrogenase major subunit: Ga0080559_TMP2145, Ga0080559_TMP2433; formate dehydrogenase iron-sulfur subunit: Ga0080559_TMP2146, Ga0080559_TMP2434; formate dehydrogenase subunit delta: Ga0080559_TMP2431; formate dehydrogenase subunit gamma: Ga0080559_TMP2147, Ga0080559_TMP2435.
- Formaldehyde => Formate. S-Formylglutathione + H2O <=> Formate + Glutathione (R00527, EC 3.1.2.12). Catalysed by S-formylglutathione hydrolase: Ga0080559_TMP1772.
- Formaldehyde => Formate. Glutathione + Formaldehyde <=> S-(Hydroxymethyl)glutathione (R06982, EC 4.4.1.22). Catalysed by S-(hydroxymethyl)glutathione synthase: Ga0080559_TMP1801.
- Formaldehyde => Formate. S-(Hydroxymethyl)glutathione + NAD+ <=> S-Formylglutathione + NADH + H+ (R06983, EC 1.1.1.284). Catalysed by S-(hydroxymethyl)glutathione dehydrogenase / alcohol dehydrogenase: Ga0080559_TMP1773.
- D-Glucono-1,5-lactone => D-Gluconic acid. D-Glucono-1,5-lactone + H2O <=> D-Gluconic acid (R01519, EC 3.1.1.17). Catalysed by gluconolactonase: Ga0080559_TMP4109.

This pathway is Carbon metabolism - Salipiger profundus.
KEGG pathway tpro01200
Class: Pathway map

[Modules complete in this genome]
- Serine biosynthesis, glycerate-3P => serine (M00020)
- Cysteine biosynthesis, serine => cysteine (M00021)
- Citrate cycle, first carbon oxidation, oxaloacetate => 2-oxoglutarate (M00010)
- Citrate cycle, second carbon oxidation, 2-oxoglutarate => oxaloacetate (M00011)
- Glycolysis, core module involving three-carbon compounds (M00002)
- Pentose phosphate pathway (Pentose phosphate cycle) (M00004)
- PRPP biosynthesis, ribose-5P => PRPP (M00005)
- Pentose phosphate pathway, oxidative phase, glucose-6P => ribulose-5P (M00006)
- Glycolysis (Embden-Meyerhof pathway), glucose => pyruvate (M00001)
- Pentose phosphate pathway, non-oxidative phase, fructose-6P => ribose-5P (M00007)
- Entner-Doudoroff pathway, glucose-6P => glyceraldehyde-3P + pyruvate (M00008)
- Citrate cycle (TCA cycle, Krebs cycle) (M00009)
- Ethylmalonyl pathway (M00373)
- Propanoyl-CoA metabolism, propanoyl-CoA => succinyl-CoA (M00741)
- Glycine cleavage system (M00621)
- Pyruvate oxidation, pyruvate => acetyl-CoA (M00307)
- Reductive pentose phosphate cycle (Calvin cycle) (M00165)
- CAM (Crassulacean acid metabolism), light (M00169)
